gluconeogenesis I in Clostridium sp. HGF2
Subsystem of Generated by homology with MetaCyc database (JunGeng/Microbiota-D3), a genome-scale metabolic model of Clostridium sp. HGF2. It holds 8 reactions and 8 genes.

1. fructose-bisphosphate aldolase;fructose-1,6-bisphosphate aldolase;D-fructose-1,6-bisphosphate D-glyceraldehyde-3-phosphate-lyase (glycerone-phosphate-forming);fructose bisphosphate aldolase;D-fructose 1,6-bisphosphate aldolase, EC 4.1.2.13
   beta-D-fructose 1,6-bisphosphate ⇌ glycerone phosphate + D-glyceraldehyde 3-phosphate  (system)
   Genes: WP_002606969.1

2. triose phosphate isomerase;D-glyceraldehyde-3-phosphate aldose-ketose-isomerase;triosephosphate isomerase;triose-phosphate isomerase, EC 5.3.1.1
   D-glyceraldehyde 3-phosphate ⇌ glycerone phosphate  (system)
   Genes: WP_002607306.1

3. glyceraldehyde-3-phosphate dehydrogenase;NAD-dependent glyceraldehyde-3-phosphate dehydrogenase;NAD+-dependent glyceraldehyde-3-phosphate dehydrogenase;glyceraldehyde 3-phosphate dehydrogenase, EC 1.2.1.12
   D-glyceraldehyde 3-phosphate + NAD+ + phosphate ⇌ 3-phospho-D-glyceroyl-phosphate + NADH + H+  (system)
   Genes: WP_008816593.1

4. phosphoglycerate kinase;3-phosphoglycerate kinase, EC 2.7.2.3
   ATP + 3-phospho-D-glycerate ⇌ ADP + 3-phospho-D-glyceroyl-phosphate  (system)
   Genes: WP_009588173.1

5. 2,3-bisphosphoglycerate-independent phosphoglycerate mutase;2,3-bisphosphoglycerate-dependent phosphoglycerate mutase;cofactor-independent phosphoglycerate mutase, EC 5.4.2.12
   2-phospho-D-glycerate ⇌ 3-phospho-D-glycerate  (system)
   Genes: WP_008816197.1

6. enolase;phosphoglycerate enolase;phosphopyruvate hydratase, EC 4.2.1.11
   2-phospho-D-glycerate ⇌ phosphoenolpyruvate + H2O  (system)
   Genes: WP_002605972.1

7. phosphohexose isomerase;phosphoglucose isomerase;glucose-6-phosphate isomerase;Glucose-6-phosphate isomerase;glucose 6-phosphate isomerase, EC 5.3.1.9
   D-glucose-6-phosphate ⇌ beta-D-fructofuranose 6-phosphate  (system)
   Genes: WP_009588835.1

8. malate dehydrogenase (oxaloacetate-decarboxylating) (NADP+), EC 1.1.1.40
   (S)-malate + NADP+ → CO2 + NADPH + pyruvate  (system)
   Genes: WP_009587956.1

Genes: WP_008816593.1, WP_002606969.1, WP_008816197.1, WP_002605972.1, WP_002607306.1, WP_009588173.1, WP_009588835.1, WP_009587956.1